Pantothenate and CoA biosynthesis in Staphylococcus pseudintermedius
Subsystem of 283734.2283 (emmamglass/PATHGENN), a genome-scale metabolic model of Staphylococcus pseudintermedius. It holds 14 reactions and 13 genes.
The model file names no subsystems; reactions are grouped by the subsystem or pathway that their identifiers have in BiGG, VMH, KEGG or MetaCyc, so a group may be only a fragment of its pathway.
The model names genes by KEGG entries, such as ssd:SPSINT_1720. These are probably homologs, not this organism's own genes.

reaction | equation | compartment | EC | gene rule | PMID
rxn33164_c: Acetolactate Synthase | 2 Pyruvate + H+ → ALCTT + CO2 | cytosol | 2.2.1.6 | ssd:SPSINT_1720 or ssd:SPSINT_1719 | -
rxn33637_c: 2,3-Dihydroxy-3-Methylbutanoate:Nadp+ Oxidoreductase (Isomerizing) | NADPH + H+ + ALCTT ⇌ 2,3-Dihydroxy-isovalerate + NADP | cytosol | 1.1.1.86 | ssd:SPSINT_1721 | -
rxn32553_c: 2,3-Dihydroxy-3-methylbutanoate hydro-lyase | 2,3-Dihydroxy-isovalerate → H2O + 3-Methyl-2-oxobutanoate | cytosol | 4.2.1.9 | ssd:SPSINT_1718 | -
rxn30578_c: 3-CH3-2-OXOBUTANOATE-OH-CH3-XFER-RXN | H2O + 3-Methyl-2-oxobutanoate + 5-10-Methylenetetrahydrofolate ⇌ Tetrahydrofolate + 2-Dehydropantoate | cytosol | 2.1.2.11 | sdt:SPSE_2374 | -
rxn37906_c: (R)-Pantoate:NADP+ 2-oxidoreductase | NADP + Pantoate ⇌ 2-Dehydropantoate + NADPH + H+ | cytosol | 1.1.1.169 | ssd:SPSINT_2256 or ssd:SPSINT_0255 or ssd:SPSINT_0095 | -
rxn02128_c: ATP:pantothenate 4'-phosphotransferase | Pantetheine + ATP ⇌ Phosphopantetheine + ADP + H+ | cytosol | 2.7.1.33, 2.7.1.34 | ssd:SPSINT_1799 | -
rxn32643_c: Pantetheine-Phosphate Adenylyltransferase | ATP + Phosphopantetheine → PPi + Dephospho-CoA | cytosol | 2.7.7.3 | ssd:SPSINT_0833 | -
rxn33067_c: Dephospho-Coa Kinase | Dephospho-CoA + ATP → ADP + CoA + H+ | cytosol | 2.7.1.24 | ssd:SPSINT_1447 | -
rxn03047_c: ATP:pantothenate 4'-phosphotransferase | N-Pantothenoylcysteine + ATP ⇌ ADP + H+ + (R)-4'-Phosphopantothenoyl-L-cysteine | cytosol | 2.7.1.33 | ssd:SPSINT_1799 | -
rxn02341_c: N-[(R)-4'-Phosphopantothenoyl]-L-cysteine carboxy-lyase | (R)-4'-Phosphopantothenoyl-L-cysteine + H+ → Phosphopantetheine + CO2 | cytosol | 4.1.1.36 | ssd:SPSINT_0918 | -
rxn06023_c: CoA:apo-[acyl-carrier-protein] pantetheinephosphotransferase | apo-ACP + CoA ⇌ ACP + Adenosine 3-5-bisphosphate | cytosol | 2.7.8.-, 2.7.8.7 | ssd:SPSINT_1737 | -
R03018_c: ATP:pantothenate 4-phosphotransferase | PAN [extracellular] + H2O [cytosol] + ATP [cytosol] → ADP [cytosol] + Phosphate [cytosol] + H+ [cytosol] + PAN [cytosol] | several | - | - | -
rxn12510_c: ATP:pantothenate 4'-phosphotransferase | ATP + PAN ⇌ ADP + H+ + 4-phosphopantothenate | cytosol | 2.7.1.33 | ssd:SPSINT_1799 | -
rxn09177_c: (R)-4'-Phosphopantothenate:L-Cysteine Ligase | 4-phosphopantothenate + CTP + L-Cysteine → PPi + CMP + 2 H+ + (R)-4'-Phosphopantothenoyl-L-cysteine | cytosol | 6.3.2.5 | ssd:SPSINT_0918 | -